Phosphatidylethanolamine Biosynthesis PE(16:1(9Z)/18:4(6Z,9Z,12Z,15Z)) (SMP0082350, PW083368)

Organism: Bos taurus
Category: Metabolite Pathway / Metabolic
Propagated by homology from SMP0015182

Description:
Phosphatidylethanolamines (PE) are a class of phospholipids that incorporate a phosphoric acid headgroup into a diacylglycerol backbone. They are the second most abundant phospholipid in eukaryotic cell membranes, and contrary to phosphatidylcholine, it is concentrated with phosphatidylserine in the cell membrane's inner leaflet. In the visualization, all enzymes that are dark green in colour are membrane-localized. The first pathway synthesizes phosphatidylethanolamine from ethanolamine via the Kennedy pathway. First, the cytosol-localized enzyme choline/ethanolamine kinase catalyzes the conversion of choline into phosphocholine. Second, choline-phosphate cytidylyltransferase, localized to the endoplasmic reticulum membrane, catalyzes the conversion of phosphocholine to CDP-choline. Last, choline/ethanolaminephosphotransferase catalyzes phosphatidylcholine biosynthesis from CDP-choline. It requires either magnesium or manganese ions as cofactors. Phosphatidylethanolamine is also synthesized from phosphatidylserine at the mitochondrial inner membrane by phosphatidylserine decarboxylase. Phosphatidylserine, itself, is synthesized using a base-exchange reaction with phosphatidylcholine. This reaction is catalyzed by phosphatidylserine synthase which is located in the endoplasmic reticulum membrane.

Reactions:
1. PC(16:1(9Z)/18:4(6Z,9Z,12Z,15Z)) + L-Serine => Choline + PS(16:1(9Z)/18:4(6Z,9Z,12Z,15Z)); catalysed by Phosphatidylserine synthase 1 (PTDSS1); EC 2.7.8.-
2. Transport: PS(16:1(9Z)/18:4(6Z,9Z,12Z,15Z)) [Endoplasmic Reticulum Membrane] => PS(16:1(9Z)/18:4(6Z,9Z,12Z,15Z)) [Mitochondrial Inner Membrane]
3. PS(16:1(9Z)/18:4(6Z,9Z,12Z,15Z)) => PE(16:1(9Z)/18:4(6Z,9Z,12Z,15Z)) + Carbon dioxide; catalysed by Phosphatidylserine decarboxylase proenzyme, mitochondrial (PISD)
4. Transport: PE(16:1(9Z)/18:4(6Z,9Z,12Z,15Z)) [Endoplasmic Reticulum Membrane] => PE(16:1(9Z)/18:4(6Z,9Z,12Z,15Z)) [Mitochondrial Inner Membrane]
5. Ethanolamine + Adenosine triphosphate => Adenosine diphosphate + Hydrogen Ion + O-Phosphoethanolamine; catalysed by Choline kinase alpha (CHKA); EC 2.7.1.82
6. Cytidine triphosphate + O-Phosphoethanolamine => CDP-Ethanolamine + Pyrophosphate; catalysed by Ethanolamine-phosphate cytidylyltransferase (PCYT2); EC 2.7.7.14
7. CDP-Ethanolamine + DG(16:1(9Z)/18:4(6Z,9Z,12Z,15Z)/0:0) => Cytidine monophosphate + PE(16:1(9Z)/18:4(6Z,9Z,12Z,15Z)); catalysed by Ethanolaminephosphotransferase 1 (SELENOI)

Linked pathways:
Phosphatidylcholine Biosynthesis via PC(16:1(9Z)/18:4(6Z,9Z,12Z,15Z))

Proteins:
Phosphatidylserine decarboxylase proenzyme, mitochondrial (PISD, Q58DH2); Ethanolamine-phosphate cytidylyltransferase (PCYT2, Q5EA75); Choline kinase alpha (CHKA, F1MI39); Phosphatidylserine synthase 1 (PTDSS1, Q2KHY9); Ethanolaminephosphotransferase 1 (SELENOI, Q17QM4)

Metabolites:
Adenosine diphosphate; Adenosine triphosphate; CDP-Ethanolamine; Carbon dioxide; Choline; Cytidine monophosphate; Cytidine triphosphate; DG(16:1(9Z)/18:4(6Z,9Z,12Z,15Z)/0:0); Ethanolamine; Hydrogen Ion; L-Serine; O-Phosphoethanolamine; PC(16:1(9Z)/18:4(6Z,9Z,12Z,15Z)); PE(16:1(9Z)/18:4(6Z,9Z,12Z,15Z)); PS(16:1(9Z)/18:4(6Z,9Z,12Z,15Z)); Pyrophosphate

References:
PMID 19393038, PMID 16305752, PMID 6859873